140 (SBRG/bigg_models): Transport, Outer Membrane Porin (part 2 of 2)
Organism: an organism or community that the file does not name
271 reactions and 7 genes.

reaction | equation | compartment | EC | gene rule | PMID
GLYC3Ptex: Glycerol-3-phosphate transport via diffusion (extracellular to periplasm) | Glycerol 3-phosphate [extracellular] <=> Glycerol 3-phosphate [periplasm] | several | - | ECO26_0297 or ECO26_1056 or ECO26_1980 or ECO26_3142 | -
GLYCAtex: D-glycerate transport via diffusion (extracellular to periplasm) | (R)-Glycerate [extracellular] <=> (R)-Glycerate [periplasm] | several | - | ECO26_0297 or ECO26_1056 or ECO26_1980 or ECO26_3142 | -
GLYCLTtex: Glycolate transport via diffusion (extracellular to periplasm) | Glycolate [extracellular] <=> Glycolate [periplasm] | several | - | ECO26_0297 or ECO26_1056 or ECO26_1980 or ECO26_3142 | -
GLYCtex: Glycerol transport via diffusion (extracellular to periplasm) | Glycerol [extracellular] <=> Glycerol [periplasm] | several | - | ECO26_0297 or ECO26_1056 or ECO26_1980 or ECO26_3142 | -
GLYtex: Glycine transport via diffusion (extracellular to periplasm) | Glycine [extracellular] <=> Glycine [periplasm] | several | - | ECO26_0297 or ECO26_1056 or ECO26_1980 or ECO26_3142 | -
GMPtex: GMP transport via diffusion (extracellular to periplasm) | GMP [extracellular] <=> GMP [periplasm] | several | - | ECO26_1980 or ECO26_3142 or ECO26_0297 or ECO26_1056 | -
GSNtex: Guanosine transport via diffusion (extracellular to periplasm) | Guanosine [extracellular] <=> Guanosine [periplasm] | several | - | ECO26_0297 or ECO26_1056 or ECO26_1980 or ECO26_3142 | -
GTHOXtex: Glutathione (ox) transport via diffusion (extracellular to periplasm) | Oxidized glutathione [extracellular] <=> Oxidized glutathione [periplasm] | several | - | ECO26_0297 or ECO26_1056 or ECO26_1980 or ECO26_3142 | -
GTHRDtex: Glutathione transport via diffusion (extracellular to periplasm) | Reduced glutathione [extracellular] <=> Reduced glutathione [periplasm] | several | - | ECO26_0297 or ECO26_1056 or ECO26_1980 or ECO26_3142 | -
GTPtex: GTP transport via diffusion (extracellular to periplasm) | GTP [extracellular] <=> GTP [periplasm] | several | - | ECO26_0297 or ECO26_1056 or ECO26_1980 or ECO26_3142 | -
H2O2tex: Hydrogen peroxide transport via diffusion (external) | Hydrogen peroxide [extracellular] <=> Hydrogen peroxide [periplasm] | several | - | ECO26_0297 or ECO26_1056 or ECO26_1980 or ECO26_3142 | -
H2Otex: H2O transport via diffusion (extracellular to periplasm) | H2O [extracellular] <=> H2O [periplasm] | several | - | ECO26_1084 or ECO26_4715 or ECO26_3142 or ECO26_0297 or ECO26_1887 or ECO26_1980 or ECO26_1056 (can also be spontaneous) | -
H2Stex: H2s transport via diffusion (extracellular to periplasm) | Hydrogen sulfide [extracellular] <=> Hydrogen sulfide [periplasm] | several | - | ECO26_0297 or ECO26_1056 or ECO26_1980 or ECO26_3142 | -
H2tex: Hydrogen transport via diffusion (extracellular to periplasm) | H2 [extracellular] <=> H2 [periplasm] | several | - | ECO26_0297 or ECO26_1056 or ECO26_1980 or ECO26_3142 | -
HCINNMtex: 3-hydroxycinnamic acid transport via diffusion (extracellular to periplasm) | 3-hydroxycinnamic acid [extracellular] <=> 3-hydroxycinnamic acid [periplasm] | several | - | ECO26_0297 or ECO26_1056 or ECO26_1980 or ECO26_3142 | -
HG2tex: Mercury (Hg+2) transport via diffusion (extracellular to periplasm) | Hg2+ [extracellular] <=> Hg2+ [periplasm] | several | - | ECO26_0297 or ECO26_1056 or ECO26_1980 or ECO26_3142 | -
HIStex: L-histidine transport via diffusion (extracellular to periplasm) | L-Histidine [extracellular] <=> L-Histidine [periplasm] | several | - | ECO26_0297 or ECO26_1056 or ECO26_1980 or ECO26_3142 | -
HOMtex: L-homoserine transport via diffusion (extracellular to periplasm) | L-Homoserine [extracellular] <=> L-Homoserine [periplasm] | several | - | ECO26_0297 or ECO26_1056 or ECO26_1980 or ECO26_3142 | -
HPPPNtex: 3-(3-hydroxyphenyl)propionate transport via diffusion (extracellular to periplasm) | 3-(3-hydroxy-phenyl)propionate [extracellular] <=> 3-(3-hydroxy-phenyl)propionate [periplasm] | several | - | ECO26_1056 or ECO26_1980 or ECO26_3142 or ECO26_0297 | -
HXAtex: Hexanoate transport via diffusion (extracellular to periplasm) | Hexanoate (n-C6:0) [extracellular] <=> Hexanoate (n-C6:0) [periplasm] | several | - | ECO26_3142 or ECO26_0297 or ECO26_1056 or ECO26_1980 | -
HYXNtex: Hypoxanthine transport via diffusion (extracellular to periplasm) | Hypoxanthine [extracellular] <=> Hypoxanthine [periplasm] | several | - | ECO26_0297 or ECO26_1056 or ECO26_1980 or ECO26_3142 | -
Htex: Proton transport via diffusion (extracellular to periplasm) | H+ [extracellular] <=> H+ [periplasm] | several | - | ECO26_1056 or ECO26_1980 or ECO26_3142 or ECO26_0297 | -
IDONtex: L-idonate transport via diffusion (extracellular to periplasm) | L-Idonate [extracellular] <=> L-Idonate [periplasm] | several | - | ECO26_0297 or ECO26_1056 or ECO26_1980 or ECO26_3142 | -
ILEtex: L-isoleucine transport via diffusion (extracellular to periplasm) | L-Isoleucine [extracellular] <=> L-Isoleucine [periplasm] | several | - | ECO26_0297 or ECO26_1056 or ECO26_1980 or ECO26_3142 | -
IMPtex: IMP transport via diffusion (extracellular to periplasm) | IMP [extracellular] <=> IMP [periplasm] | several | - | ECO26_0297 or ECO26_1056 or ECO26_1980 or ECO26_3142 | -
INDOLEtex: Indole transport via diffusion (extracellular to periplasm) | Indole [extracellular] <=> Indole [periplasm] | several | - | ECO26_0297 or ECO26_1056 or ECO26_1980 or ECO26_3142 | -
INSTtex: Inositol transport via diffusion (extracellular to periplasm) | myo-Inositol [extracellular] <=> myo-Inositol [periplasm] | several | - | ECO26_0297 or ECO26_1056 or ECO26_1980 or ECO26_3142 | -
ISETACtex: Isethionate transport via diffusion (extracellular to periplasm) | Isethionic acid [extracellular] <=> Isethionic acid [periplasm] | several | - | ECO26_0297 or ECO26_1056 or ECO26_1980 or ECO26_3142 | -
Ktex: Potassium transport via diffusion (extracellular to periplasm) | potassium [extracellular] <=> potassium [periplasm] | several | - | ECO26_0297 or ECO26_1056 or ECO26_1980 or ECO26_3142 | -
L-LACtex | L-Lactate [extracellular] <=> L-Lactate [periplasm] | several | - | ECO26_1056 or ECO26_1980 or ECO26_3142 or ECO26_0297 | -
LALADGLUtex: L-alanyl-D-glutamate transport via diffusion (extracellular to periplasm) | L-alanine-D-glutamate [extracellular] <=> L-alanine-D-glutamate [periplasm] | several | - | ECO26_3142 or ECO26_1980 or ECO26_0297 or ECO26_1056 | -
LALALGLUtex: L-alanyl-L-glutamate transport via diffusion (extracellular to periplasm) | L-alanine-L-glutamate [extracellular] <=> L-alanine-L-glutamate [periplasm] | several | - | ECO26_3142 or ECO26_1980 or ECO26_0297 or ECO26_1056 | -
LCTStex: Lactose transport via diffusion (extracellular to periplasm) | Lactose [extracellular] <=> Lactose [periplasm] | several | - | ECO26_0297 or ECO26_1056 or ECO26_1980 or ECO26_3142 | -
LEUtex: L-leucine transport via diffusion (extracellular to periplasm) | L-Leucine [extracellular] <=> L-Leucine [periplasm] | several | - | ECO26_0297 or ECO26_1056 or ECO26_1980 or ECO26_3142 | -
LIPOtex: Lipoate transport via diffusion (extracellular to periplasm) | Lipoate [extracellular] <=> Lipoate [periplasm] | several | - | ECO26_1980 or ECO26_3142 or ECO26_1056 or ECO26_0297 | -
LYStex: L-lysine transport via diffusion (extracellular to periplasm) | L-Lysine [extracellular] <=> L-Lysine [periplasm] | several | - | ECO26_0297 or ECO26_1056 or ECO26_1980 or ECO26_3142 | -
LYXtex: L-Lyxose transport via diffusion (extracellular to periplasm) | L-Lyxose [extracellular] <=> L-Lyxose [periplasm] | several | - | ECO26_0297 or ECO26_1056 or ECO26_1980 or ECO26_3142 | -
MALDtex: D-Malate transport via diffusion (extracellular to periplasm) | D-Malate [extracellular] <=> D-Malate [periplasm] | several | - | ECO26_3142 or ECO26_1980 or ECO26_0297 or ECO26_1056 | -
MALtex: Malate transport via diffusion (extracellular to periplasm) | L-Malate [extracellular] <=> L-Malate [periplasm] | several | - | ECO26_0297 or ECO26_1056 or ECO26_1980 or ECO26_3142 | -
MAN6Ptex: Mannose 6-phosphate transport via diffusion (extracellular to periplasm) | D-Mannose 6-phosphate [extracellular] <=> D-Mannose 6-phosphate [periplasm] | several | - | ECO26_0297 or ECO26_1056 or ECO26_1980 or ECO26_3142 | -
MANGLYCtex: 2-O-alpha-mannosyl-D-glycerate transport via diffusion (extracellular to periplasm) | 2(alpha-D-Mannosyl)-D-glycerate [extracellular] <=> 2(alpha-D-Mannosyl)-D-glycerate [periplasm] | several | - | ECO26_0297 or ECO26_1056 or ECO26_1980 or ECO26_3142 | -
MANtex: D-mannose transport via diffusion (extracellular to periplasm) | D-Mannose [extracellular] <=> D-Mannose [periplasm] | several | - | ECO26_0297 or ECO26_1056 or ECO26_1980 or ECO26_3142 | -
MELIBtex: Melibiose transport via diffusion (extracellular to periplasm) | Melibiose [extracellular] <=> Melibiose [periplasm] | several | - | ECO26_0297 or ECO26_1056 or ECO26_1980 or ECO26_3142 | -
MEOHtex: Methanol transport via diffusion (extracellular to periplasm) | Methanol [extracellular] <=> Methanol [periplasm] | several | - | ECO26_1980 or ECO26_1056 or ECO26_3142 or ECO26_0297 | -
METDtex: D-methionine transport via diffusion (extracellular to periplasm) | D-Methionine [extracellular] <=> D-Methionine [periplasm] | several | - | ECO26_0297 or ECO26_1056 or ECO26_1980 or ECO26_3142 | -
METSOX1tex: L-methionine S-oxide diffusion (extracellular) | L-Methionine Sulfoxide [extracellular] <=> L-Methionine Sulfoxide [periplasm] | several | - | ECO26_0297 or ECO26_1056 or ECO26_1980 or ECO26_3142 | -
METSOX2tex: L-methionine R-oxide diffusion (extracellular) | L-methionine-R-sulfoxide [extracellular] <=> L-methionine-R-sulfoxide [periplasm] | several | - | ECO26_0297 or ECO26_1056 or ECO26_1980 or ECO26_3142 | -
METtex: L-methionine transport via diffusion (extracellular to periplasm) | L-Methionine [extracellular] <=> L-Methionine [periplasm] | several | - | ECO26_0297 or ECO26_1056 or ECO26_1980 or ECO26_3142 | -
MG2tex: Magnesium (Mg+2) transport via diffusion (extracellular to periplasm) | magnesium [extracellular] <=> magnesium [periplasm] | several | - | ECO26_0297 or ECO26_1056 or ECO26_1980 or ECO26_3142 | -
MINCYCtex: Minocycline transport via diffusion (extracellular to periplasm) | minocycline [extracellular] <=> minocycline [periplasm] | several | - | ECO26_1980 or ECO26_3142 or ECO26_1056 or ECO26_0297 | -
MMETtex: S-methyl-L-methionine transport via diffusion (extracellular to periplasm) | S-Methyl-L-methionine [extracellular] <=> S-Methyl-L-methionine [periplasm] | several | - | ECO26_0297 or ECO26_1056 or ECO26_1980 or ECO26_3142 | -
MNLtex: Mannitol transport via diffusion (extracellular to periplasm) | D-Mannitol [extracellular] <=> D-Mannitol [periplasm] | several | - | ECO26_0297 or ECO26_1056 or ECO26_1980 or ECO26_3142 | -
MNtex: Manganese (Mn+2) transport via diffusion (extracellular to periplasm) | Mn2+ [extracellular] <=> Mn2+ [periplasm] | several | - | ECO26_0297 or ECO26_1056 or ECO26_1980 or ECO26_3142 | -
MOBDtex: Molybdate transport via diffusion (extracellular to periplasm) | Molybdate [extracellular] <=> Molybdate [periplasm] | several | - | ECO26_0297 or ECO26_1056 or ECO26_1980 or ECO26_3142 | -
MSO3tex: Methanesulfonate transport via diffusion (extracellular to periplasm) | methanesulfonate [extracellular] <=> methanesulfonate [periplasm] | several | - | ECO26_0297 or ECO26_1056 or ECO26_1980 or ECO26_3142 | -
N2Otex: Nitrious oxide transport via diffusion (extracellular to periplasm) | Nitrous oxide [extracellular] <=> Nitrous oxide [periplasm] | several | - | ECO26_0297 or ECO26_1056 or ECO26_1980 or ECO26_3142 | -
NACtex: Nicotinic acid transport via diffusion (extracellular to periplasm) | Nicotinate [extracellular] <=> Nicotinate [periplasm] | several | - | ECO26_0297 or ECO26_1056 or ECO26_1980 or ECO26_3142 | -
NAtex: Sodium transport via diffusion (extracellular to periplasm) | Sodium [extracellular] <=> Sodium [periplasm] | several | - | ECO26_0297 or ECO26_1056 or ECO26_1980 or ECO26_3142 | -
NH4tex: Ammonia transport via diffusion (extracellular to periplasm) | Ammonium [extracellular] <=> Ammonium [periplasm] | several | - | ECO26_0297 or ECO26_1056 or ECO26_1980 or ECO26_3142 | -
NI2tex: Nickel transport via diffusion (extracellular to periplasm) | nickel [extracellular] <=> nickel [periplasm] | several | - | ECO26_0297 or ECO26_1056 or ECO26_1980 or ECO26_3142 | -
NMNtex: NMN transport via diffusion (extracellular to periplasm) | NMN [extracellular] <=> NMN [periplasm] | several | - | ECO26_0297 or ECO26_1056 or ECO26_1980 or ECO26_3142 | -
NO2tex: Nitrite transport via diffusion (extracellular to periplasm) | Nitrite [extracellular] <=> Nitrite [periplasm] | several | - | ECO26_0297 or ECO26_1056 or ECO26_1980 or ECO26_3142 | -
NO3tex: Nitrate transport via diffusion (extracellular to periplasm) | Nitrate [extracellular] <=> Nitrate [periplasm] | several | - | ECO26_1980 or ECO26_0297 or ECO26_1056 or ECO26_3142 | -
NOtex: Nitric oxide transport via diffusion (extracellular to periplasm) | Nitric oxide [extracellular] <=> Nitric oxide [periplasm] | several | - | ECO26_0297 or ECO26_1056 or ECO26_1980 or ECO26_3142 | -
O2Stex: Superoxide anion transport via diffusion (extracellular to periplasm) | Superoxide anion [extracellular] <=> Superoxide anion [periplasm] | several | - | ECO26_1980 or ECO26_3142 or ECO26_0297 or ECO26_1056 | -
O2tex: Oxygen transport via diffusion (extracellular to periplasm) | O2 [extracellular] <=> O2 [periplasm] | several | - | ECO26_0297 or ECO26_1056 or ECO26_1980 or ECO26_3142 | -
OCTAtex: Octanoate transport via diffusion (extracellular to periplasm) | octanoate (n-C8:0) [extracellular] <=> octanoate (n-C8:0) [periplasm] | several | - | ECO26_0297 or ECO26_1056 or ECO26_1980 or ECO26_3142 | -
ORNtex: Ornithine transport via diffusion (extracellular to periplasm) | Ornithine [extracellular] <=> Ornithine [periplasm] | several | - | ECO26_0297 or ECO26_1056 or ECO26_1980 or ECO26_3142 | -
OROTtex: Orotate transport via diffusion (extracellular to periplasm) | Orotate [extracellular] <=> Orotate [periplasm] | several | - | ECO26_3142 or ECO26_1980 or ECO26_1056 or ECO26_0297 | -
PACALDtex: Phenethylacetaldehyde transport via diffusion (extracellular to periplasm) | Phenylacetaldehyde [extracellular] <=> Phenylacetaldehyde [periplasm] | several | - | ECO26_0297 or ECO26_1056 or ECO26_1980 or ECO26_3142 | -
PEAMNtex: Phenethylamine transport via diffusion (extracellular to periplasm) | Phenethylamine [extracellular] <=> Phenethylamine [periplasm] | several | - | ECO26_0297 or ECO26_1056 or ECO26_1980 or ECO26_3142 | -
PHEtex: L-phenylalanine transport via diffusion (extracellular to periplasm) | L-Phenylalanine [extracellular] <=> L-Phenylalanine [periplasm] | several | - | ECO26_0297 or ECO26_1056 or ECO26_1980 or ECO26_3142 | -
PItex: Phosphate transport via diffusion (extracellular to periplasm) | Phosphate [extracellular] <=> Phosphate [periplasm] | several | - | ECO26_0297 or ECO26_1056 or ECO26_1980 or ECO26_3142 | -
PNTOtex: Pantothenate transport via diffusion (extracellular to periplasm) | (R)-Pantothenate [extracellular] <=> (R)-Pantothenate [periplasm] | several | - | ECO26_0297 or ECO26_1056 or ECO26_1980 or ECO26_3142 | -
PPALtex: Propanal transport via diffusion (extracellular to periplasm) | Propanal [extracellular] <=> Propanal [periplasm] | several | - | ECO26_0297 or ECO26_1056 or ECO26_1980 or ECO26_3142 | -
PPAtex: Propionate transport via diffusion | Propionate (n-C3:0) [extracellular] <=> Propionate (n-C3:0) [periplasm] | several | - | ECO26_1980 or ECO26_1056 or ECO26_3142 or ECO26_0297 | -
PPPNtex: 3-phenylpropionate transport via diffusion (extracellular to periplasm) | Phenylpropanoate [extracellular] <=> Phenylpropanoate [periplasm] | several | - | ECO26_0297 or ECO26_1056 or ECO26_1980 or ECO26_3142 | -
PPTtex: Phosphonate transport via diffusion (extracellular to periplasm) | Phosphonate [extracellular] <=> Phosphonate [periplasm] | several | - | ECO26_0297 or ECO26_1056 or ECO26_1980 or ECO26_3142 | -
PROGLYtex: L-Prolinylglycine transport via diffusion (extracellular to periplasm) | L-Prolinylglycine [extracellular] <=> L-Prolinylglycine [periplasm] | several | - | ECO26_0297 or ECO26_1056 or ECO26_1980 or ECO26_3142 | -
PROtex: L-proline transport via diffusion (extracellular to periplasm) | L-Proline [extracellular] <=> L-Proline [periplasm] | several | - | ECO26_1980 or ECO26_3142 or ECO26_0297 or ECO26_1056 | -
PSCLYStex: Psicoselysine transporter via diffusion (extracellular) | psicoselysine [extracellular] <=> psicoselysine [periplasm] | several | - | ECO26_3142 or ECO26_1980 or ECO26_0297 or ECO26_1056 | -
PSERtex: Phospho-L-serine transport via diffusion (extracellular to periplasm) | O-Phospho-L-serine [extracellular] <=> O-Phospho-L-serine [periplasm] | several | - | ECO26_0297 or ECO26_1056 or ECO26_1980 or ECO26_3142 | -
PTRCtex: Putrescine transport via diffusion (extracellular to periplasm) | Putrescine [extracellular] <=> Putrescine [periplasm] | several | - | ECO26_0297 or ECO26_1056 or ECO26_1980 or ECO26_3142 | -
PYDAMtex: Pyridoxamine transport via diffusion (extracellular) | Pyridoxamine [extracellular] <=> Pyridoxamine [periplasm] | several | - | ECO26_3142 or ECO26_1056 or ECO26_1980 or ECO26_0297 | -
PYDXNtex: Pyridoxine transport via diffusion (extracellular) | Pyridoxine [extracellular] <=> Pyridoxine [periplasm] | several | - | ECO26_3142 or ECO26_1056 or ECO26_1980 or ECO26_0297 | -
PYDXtex: Pyridoxal transport via diffusion (extracellular) | Pyridoxal [extracellular] <=> Pyridoxal [periplasm] | several | - | ECO26_3142 or ECO26_1056 or ECO26_1980 or ECO26_0297 | -
PYRtex: Pyruvate transport via diffusion (extracellular to periplasm) | Pyruvate [extracellular] <=> Pyruvate [periplasm] | several | - | ECO26_0297 or ECO26_1056 or ECO26_1980 or ECO26_3142 | -
QUIN2tex: Quinate transport via diffusion (extracellular to periplasm) | Quinate [extracellular] <=> Quinate [periplasm] | several | - | ECO26_3142 or ECO26_1980 or ECO26_0297 or ECO26_1056 | -
R5Ptex: Ribose 5-phosphate transport via diffusion (extracellular to periplasm) | alpha-D-Ribose 5-phosphate [extracellular] <=> alpha-D-Ribose 5-phosphate [periplasm] | several | - | ECO26_0297 or ECO26_1056 or ECO26_1980 or ECO26_3142 | -
RIBtex: Ribose transport via diffusion (extracellular to periplasm) | D-Ribose [extracellular] <=> D-Ribose [periplasm] | several | - | ECO26_0297 or ECO26_1056 or ECO26_1980 or ECO26_3142 | -
RMNtex: L-rhamnose transport via diffusion (extracellular to periplasm) | L-Rhamnose [extracellular] <=> L-Rhamnose [periplasm] | several | - | ECO26_3142 or ECO26_0297 or ECO26_1056 or ECO26_1980 | -
SBTtex: D-sorbitol transport via diffusion (extracellular to periplasm) | D-Sorbitol [extracellular] <=> D-Sorbitol [periplasm] | several | - | ECO26_0297 or ECO26_1056 or ECO26_1980 or ECO26_3142 | -
SELtex: Selenate transport via diffusion (extracellular to periplasm) | Selenate [extracellular] <=> Selenate [periplasm] | several | - | ECO26_1980 or ECO26_1056 or ECO26_3142 or ECO26_0297 | -
SERtex: L-serine transport via diffusion (extracellular to periplasm) | L-Serine [extracellular] <=> L-Serine [periplasm] | several | - | ECO26_0297 or ECO26_1056 or ECO26_1980 or ECO26_3142 | -
SKMtex: Shikimate transport via diffusion (extracellular to periplasm) | Shikimate [extracellular] <=> Shikimate [periplasm] | several | - | ECO26_0297 or ECO26_1056 or ECO26_1980 or ECO26_3142 | -
SLNTtex: Selenite transport via diffusion (extracellular to periplasm) | selenite [extracellular] <=> selenite [periplasm] | several | - | ECO26_1980 or ECO26_1056 or ECO26_3142 or ECO26_0297 | -
SO2tex: SO2 transport via diffusion (extracellular to periplasm) | sulfur dioxide [extracellular] <=> sulfur dioxide [periplasm] | several | - | ECO26_0297 or ECO26_1056 or ECO26_1980 or ECO26_3142 | -
SO3tex: Sulfite transport via diffusion (extracellular to periplasm) | Sulfite [extracellular] <=> Sulfite [periplasm] | several | - | ECO26_0297 or ECO26_1056 or ECO26_1980 or ECO26_3142 | -
SO4tex: Sulfate transport via diffusion (extracellular to periplasm) | Sulfate [extracellular] <=> Sulfate [periplasm] | several | - | ECO26_0297 or ECO26_1056 or ECO26_1980 or ECO26_3142 | -
SPMDtex: Spermidine transport via diffusion (extracellular to periplasm) | Spermidine [extracellular] <=> Spermidine [periplasm] | several | - | ECO26_0297 or ECO26_1056 or ECO26_1980 or ECO26_3142 | -
SUCCtex: Succinate transport via diffusion (extracellular to periplasm) | Succinate [extracellular] <=> Succinate [periplasm] | several | - | ECO26_0297 or ECO26_1056 or ECO26_1980 or ECO26_3142 | -
SUCRtex: Sucrose transport transport via diffusion (extracellular to periplasm) | Sucrose [extracellular] <=> Sucrose [periplasm] | several | - | ECO26_0297 or ECO26_1056 or ECO26_1980 or ECO26_3142 | -
SULFACtex: Sulfoaceate transport via diffusion (extracellular to periplasm) | sulfoacetate [extracellular] <=> sulfoacetate [periplasm] | several | - | ECO26_1980 or ECO26_3142 or ECO26_0297 or ECO26_1056 | -
TARTRDtex: D-tartrate transport via diffusion (extracellular to periplasm) | D-tartrate [extracellular] <=> D-tartrate [periplasm] | several | - | ECO26_1980 or ECO26_3142 or ECO26_0297 or ECO26_1056 | -
TARTRtex: Tartrate transport via diffusion (extracellular to periplasm) | L-tartrate [extracellular] <=> L-tartrate [periplasm] | several | - | ECO26_0297 or ECO26_1056 or ECO26_1980 or ECO26_3142 | -
TAURtex: Taurine transport via diffusion (extracellular to periplasm) | Taurine [extracellular] <=> Taurine [periplasm] | several | - | ECO26_0297 or ECO26_1056 or ECO26_1980 or ECO26_3142 | -
TCYNTtex: Thiocyanate transport via diffusion (extracellular to periplasm) | Thiocyanate [extracellular] <=> Thiocyanate [periplasm] | several | - | ECO26_0297 or ECO26_1056 or ECO26_1980 or ECO26_3142 | -
THMDtex: Thymidine transport via diffusion (extracellular to periplasm) | Thymidine [extracellular] <=> Thymidine [periplasm] | several | - | ECO26_0297 or ECO26_1056 or ECO26_1980 or ECO26_3142 | -
THMtex: Thiamine transport via diffusion (extracellular to periplasm) | Thiamin [extracellular] <=> Thiamin [periplasm] | several | - | ECO26_0297 or ECO26_1056 or ECO26_1980 or ECO26_3142 | -
THRPtex: Phospho-L-threonine transport via diffusion (extracellular to periplasm) | L-Threonine O-3-phosphate [extracellular] <=> L-Threonine O-3-phosphate [periplasm] | several | - | ECO26_0297 or ECO26_1056 or ECO26_1980 or ECO26_3142 | -
THRtex: L-threonine transport via diffusion (extracellular to periplasm) | L-Threonine [extracellular] <=> L-Threonine [periplasm] | several | - | ECO26_0297 or ECO26_1056 or ECO26_1980 or ECO26_3142 | -
THYMtex: Thymine transport via diffusion (extracellular to periplasm) | Thymine [extracellular] <=> Thymine [periplasm] | several | - | ECO26_1056 or ECO26_1980 or ECO26_3142 or ECO26_0297 | -
TMAOtex: Trimethylamine N-oxide transport via diffusion (extracellular to periplasm) | Trimethylamine N-oxide [extracellular] <=> Trimethylamine N-oxide [periplasm] | several | - | ECO26_0297 or ECO26_1056 or ECO26_1980 or ECO26_3142 | -
TMAtex: Trimethylamine transport via diffusion (extracellular to periplasm) | trimethylamine [extracellular] <=> trimethylamine [periplasm] | several | - | ECO26_0297 or ECO26_1056 or ECO26_1980 or ECO26_3142 | -
TREtex: Trehalose transport via diffusion (extracellular to periplasm) | Trehalose [extracellular] <=> Trehalose [periplasm] | several | - | ECO26_0297 or ECO26_1056 or ECO26_1980 or ECO26_3142 | -
TRPtex: L-tryptophan transport via diffusion (extracellular to periplasm) | L-Tryptophan [extracellular] <=> L-Tryptophan [periplasm] | several | - | ECO26_0297 or ECO26_1056 or ECO26_1980 or ECO26_3142 | -
TSULtex: Thiosulfate transport via diffusion (extracellular to periplasm) | Thiosulfate [extracellular] <=> Thiosulfate [periplasm] | several | - | ECO26_0297 or ECO26_1056 or ECO26_1980 or ECO26_3142 | -
TTRCYCtex: Tetracycline transport via diffusion (extracellular to periplasm) | tetracycline [extracellular] <=> tetracycline [periplasm] | several | - | ECO26_1980 or ECO26_3142 or ECO26_1056 or ECO26_0297 | -
TUNGStex: Tungstate transport via diffusion (extracellular to periplasm) | tungstate [extracellular] <=> tungstate [periplasm] | several | - | ECO26_3142 or ECO26_1980 or ECO26_0297 or ECO26_1056 | -
TYMtex: Tyramine transport via diffusion (extracellular to periplasm) | Tyramine [extracellular] <=> Tyramine [periplasm] | several | - | ECO26_0297 or ECO26_1056 or ECO26_1980 or ECO26_3142 | -
TYRPtex: Phopho-L-tyrosine transport via diffusion (extracellular to periplasm) | Phosphotyrosine [extracellular] <=> Phosphotyrosine [periplasm] | several | - | ECO26_3142 or ECO26_0297 or ECO26_1056 or ECO26_1980 | -
TYRtex: L-tyrosine transport via diffusion (extracellular to periplasm) | L-Tyrosine [extracellular] <=> L-Tyrosine [periplasm] | several | - | ECO26_0297 or ECO26_1056 or ECO26_1980 or ECO26_3142 | -
UACGAMtex: UDP-N-acetyl-D-glucosamine transport via diffusion (extracellular to periplasm) | UDP-N-acetyl-D-glucosamine [extracellular] <=> UDP-N-acetyl-D-glucosamine [periplasm] | several | - | ECO26_0297 or ECO26_1056 or ECO26_1980 or ECO26_3142 | -
UDPACGALtex: UDP-N-acetyl-D-galactosamine transport via diffusion (extracellular to periplasm) | UDP-N-acetyl-D-galactosamine [extracellular] <=> UDP-N-acetyl-D-galactosamine [periplasm] | several | - | ECO26_0297 or ECO26_1056 or ECO26_1980 or ECO26_3142 | -
UDPGALtex: UDPgalactose transport via diffusion (extracellular to periplasm) | UDPgalactose [extracellular] <=> UDPgalactose [periplasm] | several | - | ECO26_0297 or ECO26_1056 or ECO26_1980 or ECO26_3142 | -
UDPGLCURtex: UDP-D-glucuronate transport via diffusion (extracellular to periplasm) | UDP-D-glucuronate [extracellular] <=> UDP-D-glucuronate [periplasm] | several | - | ECO26_0297 or ECO26_1056 or ECO26_1980 or ECO26_3142 | -
UDPGtex: UDPglucose transport via diffusion (extracellular to periplasm) | UDPglucose [extracellular] <=> UDPglucose [periplasm] | several | - | ECO26_0297 or ECO26_1056 or ECO26_1980 or ECO26_3142 | -
UMPtex: UMP transport via diffusion (extracellular to periplasm) | UMP [extracellular] <=> UMP [periplasm] | several | - | ECO26_1056 or ECO26_1980 or ECO26_3142 or ECO26_0297 | -
URAtex: Uracil transport via diffusion (extracellular to periplasm) | Uracil [extracellular] <=> Uracil [periplasm] | several | - | ECO26_0297 or ECO26_1056 or ECO26_1980 or ECO26_3142 | -
UREAtex: Urea transport via diffusion (extracellular to periplasm) | Urea [extracellular] <=> Urea [periplasm] | several | - | ECO26_0297 or ECO26_1056 or ECO26_1980 or ECO26_3142 | -
VALtex: L-valine transport via diffusion (extracellular to periplasm) | L-Valine [extracellular] <=> L-Valine [periplasm] | several | - | ECO26_0297 or ECO26_1056 or ECO26_1980 or ECO26_3142 | -
XANtex: Xanthine transport via diffusion (extracellular to periplasm) | Xanthine [extracellular] <=> Xanthine [periplasm] | several | - | ECO26_0297 or ECO26_1056 or ECO26_1980 or ECO26_3142 | -
XMPtex: XMP transport via diffusion (extracellular to periplasm) | Xanthosine 5'-phosphate [extracellular] <=> Xanthosine 5'-phosphate [periplasm] | several | - | ECO26_0297 or ECO26_1056 or ECO26_1980 or ECO26_3142 | -
XTSNtex: Xanthosine transport via diffusion (extracellular to periplasm) | Xanthosine [extracellular] <=> Xanthosine [periplasm] | several | - | ECO26_0297 or ECO26_1056 or ECO26_1980 or ECO26_3142 | -
XYLUtex: L-xylulose transport via diffusion (extracellular to periplasm) | L-Xylulose [extracellular] <=> L-Xylulose [periplasm] | several | - | ECO26_0297 or ECO26_1056 or ECO26_1980 or ECO26_3142 | -
XYLtex: D-xylose transport via diffusion (extracellular to periplasm) | D-Xylose [extracellular] <=> D-Xylose [periplasm] | several | - | ECO26_0297 or ECO26_1056 or ECO26_1980 or ECO26_3142 | -
Zn2tex: Zinc (Zn+2) transport via diffusion (extracellular to periplasm) | Zinc [extracellular] <=> Zinc [periplasm] | several | - | ECO26_0297 or ECO26_1056 or ECO26_1980 or ECO26_3142 | -
DARBtex: D-arabinose transport via diffusion (extracellular to periplasm) | D-Arabinose [extracellular] <=> D-Arabinose [periplasm] | several | - | ECO26_0297 or ECO26_1056 or ECO26_1980 or ECO26_3142 | -